A KEGG organism pathway
Organism: Thalassoglobus polymorphus (Prokaryotes > Bacteria > Planctomycetota > Thalassoglobus) (part 2 of 2)
Projected from a reference pathway through KEGG orthologs, so not all of it need apply to this organism.

Further reactions
- L-Arogenate <=> L-Phenylalanine. L-Arogenate <=> L-Phenylalanine + H2O + CO2 (R00691, EC 4.2.1.51). Catalysed by chorismate mutase / prephenate dehydratase: pheA.
- L-Histidine => Hercynine. L-Histidine + 3 S-Adenosyl-L-methionine + H+ <=> Hercynine + 3 S-Adenosyl-L-homocysteine (R01169, EC 2.1.1.44). Catalysed by L-histidine Nalpha-methyltransferase: egtD (Mal48_09210).
- trans,trans-Farnesyl diphosphate <=> di-trans,poly-cis-Undecaprenyl diphosphate. trans,trans-Farnesyl diphosphate + 8 Isopentenyl diphosphate <=> di-trans,poly-cis-Undecaprenyl diphosphate + 8 Diphosphate (R06447, EC 2.5.1.31). Catalysed by undecaprenyl diphosphate synthase: Mal48_04490.
- trans,trans-Farnesyl diphosphate <=> all-trans-Octaprenyl diphosphate. trans,trans-Farnesyl diphosphate + 5 Isopentenyl diphosphate <=> all-trans-Octaprenyl diphosphate + 5 Diphosphate (R09248, EC 2.5.1.90). Catalysed by octaprenyl-diphosphate synthase: ispB (Mal48_44150).
- Acyl-carrier protein + Malonyl-CoA <=> Malonyl-[acyl-carrier protein]. Malonyl-CoA + Acyl-carrier protein <=> CoA + Malonyl-[acyl-carrier protein] (R01626, EC 2.3.1.39). Catalysed by [acyl-carrier-protein] S-malonyltransferase: fabD (Mal48_09510).
- Acetyl-CoA <=> Malonyl-CoA. ATP + Acetyl-CoA + HCO3- <=> ADP + Orthophosphate + Malonyl-CoA (R00742, EC 6.4.1.2). Catalysed by acetyl-CoA carboxylase, biotin carboxylase subunit: accC (Mal48_01110); acetyl-CoA carboxylase carboxyl transferase subunit alpha: accA (Mal48_13130); acetyl-CoA carboxylase carboxyl transferase subunit beta: accD (Mal48_05540); acetyl-CoA carboxylase biotin carboxyl carrier protein: accB (Mal48_01120).
- Acetaldehyde <=> Acetate. Acetaldehyde + NAD+ + H2O <=> Acetate + NADH + H+ (R00710, EC 1.2.1.3). Catalysed by aldehyde dehydrogenase (NAD+): betB (Mal48_13730).
- Acetate <=> Acetyl-CoA. ATP + Acetate + CoA <=> AMP + Diphosphate + Acetyl-CoA (R00235, EC 6.2.1.1). Catalysed by acetyl-CoA synthetase: acsA (Mal48_13620).
- Malonyl-CoA <=> Dodecanoyl-[acyl-carrier protein]. Malonyl-CoA + Acetyl-CoA <=> Dodecanoyl-[acyl-carrier protein] (R11671). Catalysed by 3-oxoacyl-[acyl-carrier protein] reductase: fabG_1 (Mal48_02810), fabG_6 (Mal48_27870), fabG_7 (Mal48_31240), fabG_8 (Mal48_41800); enoyl-[acyl-carrier protein] reductase I: fabI_1 (Mal48_12880), fabI_2 (Mal48_38400); [acyl-carrier-protein] S-malonyltransferase: fabD.
- L-Aspartate <=> Oxaloacetate. L-Aspartate + 2-Oxoglutarate <=> Oxaloacetate + L-Glutamate (R00355, EC 2.6.1.1). Catalysed by aspartate aminotransferase: Mal48_16570.
- Pyruvate <=> Acetyl-CoA. Pyruvate + CoA + NAD+ <=> Acetyl-CoA + CO2 + NADH + H+ (R00209, EC 1.2.1.104). Catalysed by pyruvate dehydrogenase E1 component: aceE (Mal48_00570); dihydrolipoyl dehydrogenase: lpdA, lpd; pyruvate dehydrogenase E2 component (dihydrolipoyllysine-residue acetyltransferase): aceF (Mal48_18480).
- Pyruvate <=> Acetyl-CoA. 2 Reduced ferredoxin + Acetyl-CoA + CO2 + 2 H+ <=> 2 Oxidized ferredoxin + Pyruvate + CoA (R01196, EC 1.2.7.11). Catalysed by 2-oxoglutarate/2-oxoacid ferredoxin oxidoreductase subunit alpha: korA (Mal48_44900); 2-oxoglutarate/2-oxoacid ferredoxin oxidoreductase subunit beta: korB (Mal48_44910).
- 4-Coumarate <=> 4-Hydroxystyrene. 4-Coumarate <=> 4-Hydroxystyrene + CO2 (R02952, EC 4.1.1.102). Catalysed by flavin prenyltransferase: Mal48_41730.
- L-Tyrosine <=> 3-(4-Hydroxyphenyl)pyruvate. L-Tyrosine + 2-Oxoglutarate <=> 3-(4-Hydroxyphenyl)pyruvate + L-Glutamate (R00734, EC 2.6.1.1, 2.6.1.9). Catalysed by aspartate aminotransferase: Mal48_16570; histidinol-phosphate aminotransferase: hisC.
- L-Tyrosine <=> Tyramine. L-Tyrosine <=> Tyramine + CO2 (R00736, EC 4.1.1.25). Catalysed by tyrosine decarboxylase / aspartate 1-decarboxylase: ddc_2.
- Dimethylallyl diphosphate <=> tRNA containing 6-isopentenyladenosine. Dimethylallyl diphosphate + tRNA adenine <=> Diphosphate + tRNA containing 6-isopentenyladenosine (R01122, EC 2.5.1.75). Catalysed by tRNA dimethylallyltransferase: miaA (Mal48_48290).
- Dimethylallyl diphosphate <=> 1-Hydroxy-2-methyl-2-butenyl 4-diphosphate. Dimethylallyl diphosphate + 2 Oxidized ferredoxin + H2O <=> 1-Hydroxy-2-methyl-2-butenyl 4-diphosphate + 2 Reduced ferredoxin + 2 H+ (R08210, EC 1.17.7.4). Catalysed by 4-hydroxy-3-methylbut-2-en-1-yl diphosphate reductase: rpsA_1, ispH.
- Chorismate <=> 3-[(1-Carboxyvinyl)oxy]benzoate. Chorismate <=> 3-[(1-Carboxyvinyl)oxy]benzoate + H2O (R10666, EC 4.2.1.151). Catalysed by chorismate dehydratase: mqnA (Mal48_21250).
- 3-[(1-Carboxyvinyl)oxy]benzoate <=> 6-Amino-6-deoxyfutalosine. S-Adenosyl-L-methionine + 3-[(1-Carboxyvinyl)oxy]benzoate + H2O <=> 6-Amino-6-deoxyfutalosine + L-Methionine + HCO3- (R10667, EC 2.5.1.120). Catalysed by aminodeoxyfutalosine synthase: mqnE_1 (Mal48_27450).
- Dehypoxanthine futalosine <=> Cyclic dehypoxanthine futalosine. Dehypoxanthine futalosine + S-Adenosyl-L-methionine <=> Cyclic dehypoxanthine futalosine + 5'-Deoxyadenosine + L-Methionine (R08588, EC 1.21.98.1). Catalysed by cyclic dehypoxanthinyl futalosine synthase: mqnE_2 (Mal48_38790).
- Cyclic dehypoxanthine futalosine <=> 1,4-Dihydroxy-6-naphthoate. Cyclic dehypoxanthine futalosine <=> 1,4-Dihydroxy-6-naphthoate + Glycerone (R08589, EC 4.1.99.29). Catalysed by 5,8-dihydroxy-2-naphthoate synthase: mqnD (Mal48_38390).
- Menaquinone <=> Menaquinol. Menaquinone + H+ + NADH <=> Menaquinol + NAD+ (R02964, EC 1.6.5.2). Catalysed by NAD(P)H dehydrogenase (quinone): qorB (Mal48_21560).
- 6-Amino-6-deoxyfutalosine <=> Futalosine. 6-Amino-6-deoxyfutalosine + H2O <=> Futalosine + Ammonia (R10695, EC 3.5.4.40). Catalysed by aminodeoxyfutalosine deaminase: Mal48_40750.
- Phylloquinol <=> Phylloquinone. Phylloquinone + NADH + H+ <=> Phylloquinol + NAD+ (R03816, EC 1.6.5.2). Catalysed by NAD(P)H dehydrogenase (quinone): qorB.
- 2-Oxoglutarate <=> Succinyl-CoA. 2 Reduced ferredoxin + Succinyl-CoA + CO2 + 2 H+ <=> 2 Oxidized ferredoxin + 2-Oxoglutarate + CoA (R01197, EC 1.2.7.11, 1.2.7.3). Catalysed by 2-oxoglutarate/2-oxoacid ferredoxin oxidoreductase subunit alpha: korA; 2-oxoglutarate/2-oxoacid ferredoxin oxidoreductase subunit beta: korB.
- 2-Oxoglutarate <=> Succinyl-CoA. 2-Oxoglutarate + CoA + NAD+ <=> Succinyl-CoA + CO2 + NADH + H+ (R08549, EC 1.2.1.105). Catalysed by 2-oxoglutarate dehydrogenase E1 component: sucA (Mal48_06600); dihydrolipoyl dehydrogenase: lpdA, lpd; 2-oxoglutarate dehydrogenase E2 component (dihydrolipoamide succinyltransferase): sucB (Mal48_24080).
- L-Glutamate <=> 2-Oxoglutarate. 2 L-Glutamate + NADP+ <=> L-Glutamine + 2-Oxoglutarate + NADPH + H+ (R00114, EC 1.4.1.13). Catalysed by glutamate synthase (NADPH) small chain: gltB_2 (Mal48_31420).
- L-Glutamate <=> L-Glutamyl 5-phosphate. ATP + L-Glutamate <=> ADP + L-Glutamyl 5-phosphate (R00239, EC 2.7.2.11). Catalysed by glutamate 5-kinase: proB (Mal48_38410).
- L-Glutamate <=> N-Acetyl-L-glutamate. Acetyl-CoA + L-Glutamate <=> CoA + N-Acetyl-L-glutamate (R00259, EC 2.3.1.1). Catalysed by amino-acid N-acetyltransferase: argA (Mal48_23120); glutamate N-acetyltransferase / amino-acid N-acetyltransferase: argJ (Mal48_18670).
- N-Acetyl-L-glutamate <=> N-Acetyl-L-glutamate 5-phosphate. ATP + N-Acetyl-L-glutamate <=> ADP + N-Acetyl-L-glutamate 5-phosphate (R02649, EC 2.7.2.8). Catalysed by acetylglutamate kinase: argB (Mal48_17530).
- Links L-2,4-Diaminobutanoate and 1,3-Diaminopropane. L-2,4-Diaminobutanoate <=> 1,3-Diaminopropane + CO2 (R07650, EC 4.1.1.86). Catalysed by L-2,4-diaminobutyrate decarboxylase: ddc_1 (Mal48_19290).
- Uroporphyrinogen I <=> Coproporphyrinogen I. Uroporphyrinogen I <=> Coproporphyrinogen I + 4 CO2 (R04972, EC 4.1.1.37). Catalysed by uroporphyrinogen decarboxylase: hemE.
- Coproporphyrinogen III <=> Coproporphyrin III. Coproporphyrinogen III + 3 Oxygen <=> Coproporphyrin III + 3 Hydrogen peroxide (R04178, EC 1.3.3.15). Catalysed by protoporphyrinogen/coproporphyrinogen III oxidase: hemY.
- Protoporphyrin <=> Magnesium protoporphyrin. ATP + Protoporphyrin + Magnesium cation + H2O <=> ADP + Orthophosphate + Magnesium protoporphyrin + 2 H+ (R03877, EC 6.6.1.1). Catalysed by magnesium chelatase subunit I: Mal48_29530.
- Heme <=> Heme O. Heme + H2O + trans,trans-Farnesyl diphosphate <=> Heme O + Diphosphate (R07411, EC 2.5.1.141). Catalysed by heme o synthase: ctaB1 (Mal48_36140).
- 3-Phospho-D-glycerate <=> 3-Phospho-D-glyceroyl phosphate. ATP + 3-Phospho-D-glycerate <=> ADP + 3-Phospho-D-glyceroyl phosphate (R01512, EC 2.7.2.3). Catalysed by phosphoglycerate kinase: pgk (Mal48_37300).
- 3-Phospho-D-glycerate <=> 3-Phosphonooxypyruvate. 3-Phospho-D-glycerate + NAD+ <=> 3-Phosphonooxypyruvate + NADH + H+ (R01513, EC 1.1.1.95). Catalysed by D-3-phosphoglycerate dehydrogenase / 2-oxoglutarate reductase: hprA_2 (Mal48_42300), serA_2 (Mal48_46940).
- L-Serine <=> Pyruvate. L-Serine <=> Pyruvate + Ammonia (R00220, EC 4.3.1.19). Catalysed by threonine dehydratase: ilvA (Mal48_14860), tdcB (Mal48_29310).
- O-Phospho-L-serine <=> 3-Phosphonooxypyruvate. O-Phospho-L-serine + 2-Oxoglutarate <=> 3-Phosphonooxypyruvate + L-Glutamate (R04173, EC 2.6.1.52). Catalysed by phosphoserine aminotransferase: serC (Mal48_20070).
- L-Cystathionine <=> L-Cysteine. L-Cystathionine + H2O <=> L-Cysteine + Ammonia + 2-Oxobutanoate (R01001, EC 4.4.1.1). Catalysed by cystathionine gamma-lyase: metB (Mal48_12790).
- L-Homocysteine <=> L-Methionine. 5-Methyltetrahydrofolate + L-Homocysteine <=> Tetrahydrofolate + L-Methionine (R00946, EC 2.1.1.13). Catalysed by 5-methyltetrahydrofolate--homocysteine methyltransferase: metH (Mal48_02460).
- 2-(2'-Methylthio)ethylmalic acid <=> 3-(2'-Methylthio)ethylmalic acid (R08620, EC 4.2.1.170). Catalysed by 3-isopropylmalate/(R)-2-methylmalate dehydratase large subunit: leuC.
- 2-Oxo-5-methylthiopentanoic acid <=> Homomethionine. 2-Oxo-5-methylthiopentanoic acid + L-Amino acid <=> Homomethionine + 2-Oxo acid (R08622, EC 2.6.1.-). Catalysed by branched-chain amino acid aminotransferase: ilvE_1, ilvE_2.
- D-Glycerate <=> 2-Phospho-D-glycerate. D-Glycerate + ATP <=> 2-Phospho-D-glycerate + ADP (R08572, EC 2.7.1.165). Catalysed by glycerate 2-kinase: ttuD (Mal48_37280).
- 2-Phospho-D-glycerate <=> Phosphoenolpyruvate. 2-Phospho-D-glycerate <=> Phosphoenolpyruvate + H2O (R00658, EC 4.2.1.11). Catalysed by enolase 1/2/3: eno (Mal48_22830).
- 2-Phospho-D-glycerate <=> 3-Phospho-D-glycerate (R01518, EC 5.4.2.12). Catalysed by 2,3-bisphosphoglycerate-independent phosphoglycerate mutase: Mal48_29470, Mal48_46050.
- Ammonia <=> L-Glutamine. L-Glutamine + H2O <=> L-Glutamate + Ammonia (R00256, EC 3.5.1.2, 6.3.5.5). Catalysed by carbamoyl-phosphate synthase large subunit: carB; carbamoyl-phosphate synthase small subunit: carA; phosphoribosylformylglycinamidine synthase subunit PurQ / glutaminase: purQ (Mal48_01270).
- L-Proline <=> (S)-1-Pyrroline-5-carboxylate. L-Proline + NAD+ <=> (S)-1-Pyrroline-5-carboxylate + NADH + H+ (R01248, EC 1.5.1.2). Catalysed by pyrroline-5-carboxylate reductase: proC (Mal48_43810).
- L-Proline <=> (S)-1-Pyrroline-5-carboxylate. L-Proline + NADP+ <=> (S)-1-Pyrroline-5-carboxylate + NADPH + H+ (R01251, EC 1.5.1.2). Catalysed by pyrroline-5-carboxylate reductase: proC.
- L-Proline <=> (S)-1-Pyrroline-5-carboxylate. L-Proline + Quinone <=> (S)-1-Pyrroline-5-carboxylate + Hydroquinone (R01253, EC 1.5.5.2). Catalysed by RHH-type transcriptional regulator, proline utilization regulon repressor / proline dehydrogenase / delta 1-pyrroline-5-carboxylate dehydrogenase: rocA1 (Mal48_20480).
- ATP + Glycerol <=> ADP + sn-Glycerol 3-phosphate (R00847, EC 2.7.1.30). Catalysed by glycerol kinase: glpK (Mal48_07760).
- Links D-Glyceraldehyde and D-Glycerate. D-Glyceraldehyde + NAD+ + H2O <=> D-Glycerate + NADH + H+ (R01752, EC 1.2.1.3). Catalysed by aldehyde dehydrogenase (NAD+): betB.
- Phosphatidate <=> CDP-diacylglycerol. CTP + Phosphatidate <=> Diphosphate + CDP-diacylglycerol (R01799, EC 2.7.7.41). Catalysed by phosphatidate cytidylyltransferase: cdsA (Mal48_05620).
- Phosphatidate <=> 1-Acyl-sn-glycerol 3-phosphate. Phosphatidate + CoA <=> 1-Acyl-sn-glycerol 3-phosphate + Acyl-CoA (R02241, EC 2.3.1.51). Catalysed by 1-acyl-sn-glycerol-3-phosphate acyltransferase: plsC (Mal48_33130).
- 1,2-Diacyl-sn-glycerol <=> Phosphatidate. ATP + 1,2-Diacyl-sn-glycerol <=> ADP + Phosphatidate (R02240, EC 2.7.1.107). Catalysed by diacylglycerol kinase (ATP): Mal48_15030, dgkA (Mal48_31670).
- ADP <=> ATP. ATP + NDP <=> ADP + Nucleoside triphosphate (R00331, EC 2.7.4.6). Catalysed by nucleoside-diphosphate kinase: ndk (Mal48_43420).
- L-Glutamate 5-semialdehyde <=> L-Glutamyl 5-phosphate. L-Glutamate 5-semialdehyde + Orthophosphate + NADP+ <=> L-Glutamyl 5-phosphate + NADPH + H+ (R03313, EC 1.2.1.41). Catalysed by glutamate-5-semialdehyde dehydrogenase: proA_2 (Mal48_18900).
- N-Acetyl-L-glutamate 5-semialdehyde <=> N-Acetyl-L-glutamate 5-phosphate. N-Acetyl-L-glutamate 5-semialdehyde + Orthophosphate + NADP+ <=> N-Acetyl-L-glutamate 5-phosphate + NADPH + H+ (R03443, EC 1.2.1.38). Catalysed by N-acetyl-gamma-glutamyl-phosphate reductase: argC (Mal48_03450).
- sn-Glycerol 3-phosphate <=> Glycerone phosphate. sn-Glycerol 3-phosphate + NAD+ <=> Glycerone phosphate + NADH + H+ (R00842, EC 1.1.1.94). Catalysed by glycerol-3-phosphate dehydrogenase (NAD(P)+): gpsA (Mal48_34990).
- sn-Glycerol 3-phosphate <=> Glycerone phosphate. sn-Glycerol 3-phosphate + NADP+ <=> Glycerone phosphate + NADPH + H+ (R00844, EC 1.1.1.94). Catalysed by glycerol-3-phosphate dehydrogenase (NAD(P)+): gpsA.
- sn-Glycerol 3-phosphate <=> Glycerone phosphate. sn-Glycerol 3-phosphate + FAD <=> Glycerone phosphate + FADH2 (R00848, EC 1.1.5.3). Catalysed by glycerol-3-phosphate dehydrogenase: glpA (Mal48_10820), glpD (Mal48_17190).
- sn-Glycerol 3-phosphate <=> 1-Acyl-sn-glycerol 3-phosphate. Acyl phosphate + sn-Glycerol 3-phosphate <=> 1-Acyl-sn-glycerol 3-phosphate + Orthophosphate (R12241, EC 2.3.1.275). Catalysed by acyl phosphate:glycerol-3-phosphate acyltransferase: plsY (Mal48_17040).
- D-Ribulose 5-phosphate <=> D-Xylulose 5-phosphate (R01529, EC 5.1.3.1). Catalysed by ribulose-phosphate 3-epimerase: rpe (Mal48_05560).
- 2-Polyprenyl-6-methoxy-1,4-benzoquinone <=> 2-Polyprenyl-3-methyl-6-methoxy-1,4-benzoquinone. 2-Polyprenyl-6-methoxy-1,4-benzoquinone + S-Adenosyl-L-methionine <=> 2-Polyprenyl-3-methyl-6-methoxy-1,4-benzoquinone + S-Adenosyl-L-homocysteine (R08774). Catalysed by demethylmenaquinone methyltransferase / 2-methoxy-6-polyprenyl-1,4-benzoquinol methylase: ubiE_1.
- D-Fructose 6-phosphate <=> D-Fructose 1,6-bisphosphate. ATP + D-Fructose 6-phosphate <=> ADP + D-Fructose 1,6-bisphosphate (R00756, EC 2.7.1.11). Catalysed by ATP-dependent phosphofructokinase / diphosphate-dependent phosphofructokinase: pfkA1 (Mal48_01100), pfkA (Mal48_08170), pfp (Mal48_47600).
- D-Fructose 1,6-bisphosphate <=> Glycerone phosphate + D-Glyceraldehyde 3-phosphate (R01068, EC 4.1.2.13). Catalysed by fructose-bisphosphate aldolase, class II: fba (Mal48_20830).
- D-Glyceraldehyde 3-phosphate <=> Glycerone phosphate (R01015, EC 5.3.1.1). Catalysed by triosephosphate isomerase (TIM): Mal48_48530.
- D-Glyceraldehyde 3-phosphate <=> 3-Phospho-D-glyceroyl phosphate. D-Glyceraldehyde 3-phosphate + Orthophosphate + NAD+ <=> 3-Phospho-D-glyceroyl phosphate + NADH + H+ (R01061, EC 1.2.1.12). Catalysed by glyceraldehyde 3-phosphate dehydrogenase (phosphorylating): gapA (Mal48_05570).
- D-Ribose 5-phosphate <=> 5-Phospho-alpha-D-ribose 1-diphosphate. ATP + D-Ribose 5-phosphate <=> AMP + 5-Phospho-alpha-D-ribose 1-diphosphate (R01049, EC 2.7.6.1). Catalysed by ribose-phosphate pyrophosphokinase: prs (Mal48_34630).
- D-Ribose 5-phosphate <=> D-Ribulose 5-phosphate (R01056, EC 5.3.1.6). Catalysed by ribose 5-phosphate isomerase B: ywlF (Mal48_37950).
- D-Glyceraldehyde 3-phosphate + Sedoheptulose 7-phosphate <=> D-Erythrose 4-phosphate + D-Fructose 6-phosphate. Sedoheptulose 7-phosphate + D-Glyceraldehyde 3-phosphate <=> D-Erythrose 4-phosphate + D-Fructose 6-phosphate (R08575, EC 2.2.1.2). Catalysed by transaldolase: tal (Mal48_06240).
- D-Fructose 6-phosphate <=> D-Fructose 1,6-bisphosphate. Diphosphate + D-Fructose 6-phosphate <=> Orthophosphate + D-Fructose 1,6-bisphosphate (R00764, EC 2.7.1.90). Catalysed by ATP-dependent phosphofructokinase / diphosphate-dependent phosphofructokinase: pfkA1, pfkA, pfp.
- L-2-Aminoadipate <=> 2-Oxoadipate. L-2-Aminoadipate + 2-Oxoglutarate <=> 2-Oxoadipate + L-Glutamate (R01939, EC 2.6.1.39). Catalysed by 2-aminoadipate transaminase: lysN.
- 2-Oxoadipate <=> Glutaryl-CoA. 2-Oxoadipate + CoA + NAD+ <=> Glutaryl-CoA + CO2 + NADH + H+ (R01933, EC 1.2.1.-). Catalysed by dihydrolipoyl dehydrogenase: lpdA, lpd; 2-oxoglutarate dehydrogenase E2 component (dihydrolipoamide succinyltransferase): sucB.
- Indole <=> L-Tryptophan. L-Serine + Indole <=> L-Tryptophan + H2O (R00674, EC 4.2.1.20). Catalysed by tryptophan synthase alpha chain: trpA; tryptophan synthase beta chain: trpB.
- Shikimate <=> 3-Dehydroshikimate. Shikimate + PQQ <=> 3-Dehydroshikimate + PQQH2 (R02415, EC 1.1.5.8). Catalysed by quinate dehydrogenase (quinone): quiA (Mal48_46890).
- L-Arginine <=> Agmatine. L-Arginine <=> Agmatine + CO2 (R00566, EC 4.1.1.19). Catalysed by arginine decarboxylase: speA (Mal48_37200).
- Agmatine <=> N-Carbamoylputrescine. Agmatine + H2O <=> N-Carbamoylputrescine + Ammonia (R01416, EC 3.5.3.12). Catalysed by agmatine deiminase: aguA (Mal48_34780).
- Isocitrate <=> 2-Oxoglutarate. Isocitrate + NAD+ <=> 2-Oxoglutarate + CO2 + NADH + H+ (R00709, EC 1.1.1.41). Catalysed by isocitrate dehydrogenase (NAD+): icd (Mal48_24210).
- (S)-Malate <=> Fumarate. (S)-Malate <=> Fumarate + H2O (R01082, EC 4.2.1.2). Catalysed by fumarate hydratase, class II: fumC (Mal48_04830).
- alpha-D-Glucose 6-phosphate <=> beta-D-Glucose 6-phosphate (R02739, EC 5.3.1.9). Catalysed by glucose-6-phosphate isomerase: pgi (Mal48_03960).
- beta-D-Glucose 6-phosphate <=> D-Glucono-1,5-lactone 6-phosphate. beta-D-Glucose 6-phosphate + NADP+ <=> D-Glucono-1,5-lactone 6-phosphate + NADPH + H+ (R02736, EC 1.1.1.363, 1.1.1.49). Catalysed by glucose-6-phosphate 1-dehydrogenase: zwf (Mal48_19300).
- D-Glucono-1,5-lactone 6-phosphate <=> 6-Phospho-D-gluconate. D-Glucono-1,5-lactone 6-phosphate + H2O <=> 6-Phospho-D-gluconate (R02035, EC 3.1.1.31). Catalysed by 6-phosphogluconolactonase: pgl_1 (Mal48_19400), pgl_2 (Mal48_19410), pgl_3 (Mal48_38280), pgl_4 (Mal48_41520).
- 6-Phospho-D-gluconate <=> D-Ribulose 5-phosphate. 6-Phospho-D-gluconate + NADP+ <=> D-Ribulose 5-phosphate + CO2 + NADPH + H+ (R01528, EC 1.1.1.44). Catalysed by 6-phosphogluconate dehydrogenase: gndA (Mal48_13910).
- 6-Phospho-D-gluconate <=> D-Ribulose 5-phosphate. 6-Phospho-D-gluconate + NAD+ <=> D-Ribulose 5-phosphate + CO2 + NADH + H+ (R10221, EC 1.1.1.343). Catalysed by 6-phosphogluconate dehydrogenase: gndA.
- beta-D-Glucose 6-phosphate <=> D-Glucono-1,5-lactone 6-phosphate. beta-D-Glucose 6-phosphate + NAD+ <=> D-Glucono-1,5-lactone 6-phosphate + NADH + H+ (R10907, EC 1.1.1.363). Catalysed by glucose-6-phosphate 1-dehydrogenase: zwf.
- alpha-D-Glucose 6-phosphate <=> beta-D-Fructose 6-phosphate (R02740, EC 5.3.1.9). Catalysed by glucose-6-phosphate isomerase: pgi.
- alpha-D-Glucose 6-phosphate <=> D-Fructose 6-phosphate (R13199, EC 5.3.1.9). Catalysed by glucose-6-phosphate isomerase: pgi.
- D-Glucose 6-phosphate <=> D-Glucose. ATP + D-Glucose <=> ADP + D-Glucose 6-phosphate (R00299, EC 2.7.1.2). Catalysed by glucokinase: glkA (Mal48_27900), glcK_1 (Mal48_29810), glcK_2 (Mal48_31450).
- D-Glucono-1,5-lactone <=> D-Gluconic acid. D-Glucono-1,5-lactone + H2O <=> D-Gluconic acid (R01519, EC 3.1.1.17). Catalysed by gluconolactonase: gnl_1 (Mal48_29240), gnl_5 (Mal48_46160), gnl_6 (Mal48_48670).
- D-Glucose 6-phosphate <=> D-Fructose 6-phosphate (R00771, EC 5.3.1.9). Catalysed by glucose-6-phosphate isomerase: pgi.
- 1D-myo-Inositol 3-phosphate <=> myo-Inositol. 1D-myo-Inositol 3-phosphate + H2O <=> myo-Inositol + Orthophosphate (R01187, EC 3.1.3.25). Catalysed by myo-inositol-1(or 4)-monophosphatase: suhB (Mal48_27150).
- Starch <=> D-Glucose 1-phosphate. Starch + Orthophosphate <=> Amylose + D-Glucose 1-phosphate (R02111, EC 2.4.1.1). Catalysed by glycogen phosphorylase: malP (Mal48_12360); 4-alpha-glucanotransferase: amyA (Mal48_33830).
- L-Homoserine <=> O-Succinyl-L-homoserine. Succinyl-CoA + L-Homoserine <=> CoA + O-Succinyl-L-homoserine (R01777, EC 2.3.1.46). Catalysed by homoserine O-acetyltransferase/O-succinyltransferase: metX (Mal48_41440).
- Succinate <=> Succinyl-CoA. ATP + Succinate + CoA <=> ADP + Orthophosphate + Succinyl-CoA (R00405, EC 6.2.1.5). Catalysed by succinyl-CoA synthetase alpha subunit: sucD_2 (Mal48_48200); succinyl-CoA synthetase beta subunit: sucC (Mal48_27760).
- Succinate <=> Fumarate. Quinone + Succinate <=> Hydroquinone + Fumarate (R02164, EC 1.3.5.1). Catalysed by succinate dehydrogenase flavoprotein subunit: frdA (Mal48_12710); succinate dehydrogenase iron-sulfur subunit: frdB (Mal48_12720); succinate dehydrogenase cytochrome b subunit: Mal48_12700.
- L-Threonine <=> Glycine. L-Threonine <=> Glycine + Acetaldehyde (R00751, EC 4.1.2.48). Catalysed by threonine aldolase: ltaA (Mal48_46430).
- L-Threonine <=> 2-Oxobutanoate. L-Threonine <=> 2-Oxobutanoate + Ammonia (R00996, EC 4.3.1.19). Catalysed by threonine dehydratase: ilvA, tdcB.
- Fe-coproporphyrin III <=> Coproporphyrin III. Fe-coproporphyrin III + 2 H+ <=> Coproporphyrin III + Fe2+ (R11329, EC 4.99.1.9). Catalysed by protoporphyrin/coproporphyrin ferrochelatase: hemH.
- AMP <=> ADP. ATP + AMP <=> 2 ADP (R00127, EC 2.7.4.3). Catalysed by adenylate kinase: adk_1 (Mal48_12930), adk_2 (Mal48_46500).
- IMP <=> 1-(5'-Phosphoribosyl)-5-formamido-4-imidazolecarboxamide. IMP + H2O <=> 1-(5'-Phosphoribosyl)-5-formamido-4-imidazolecarboxamide (R01127, EC 3.5.4.10). Catalysed by phosphoribosylaminoimidazolecarboxamide formyltransferase / IMP cyclohydrolase: purH (Mal48_00230).
- IMP <=> Xanthosine 5'-phosphate. IMP + NAD+ + H2O <=> Xanthosine 5'-phosphate + NADH + H+ (R01130, EC 1.1.1.205). Catalysed by IMP dehydrogenase: guaB (Mal48_34690).
- Xanthosine 5'-phosphate <=> Xanthine. Xanthosine 5'-phosphate + Diphosphate <=> Xanthine + 5-Phospho-alpha-D-ribose 1-diphosphate (R02142, EC 2.4.2.8). Catalysed by hypoxanthine phosphoribosyltransferase: hpt (Mal48_08210).
- Xanthosine 5'-phosphate <=> Xanthosine. Xanthosine 5'-phosphate + H2O <=> Xanthosine + Orthophosphate (R02719, EC 3.1.3.5). Catalysed by 5'-nucleotidase: nagD (Mal48_06350); 5'/3'-nucleotidase: surE_1 (Mal48_18160), surE_2 (Mal48_27040).
- Xanthosine <=> Xanthine. Xanthosine + Orthophosphate <=> Xanthine + alpha-D-Ribose 1-phosphate (R02297, EC 2.4.2.1). Catalysed by purine-nucleoside phosphorylase: punA_1 (Mal48_09560), punA_2 (Mal48_45530); purine/pyrimidine-nucleoside phosphorylase: Mal48_19680.
- L-Asparagine <=> L-Aspartate. L-Asparagine + H2O <=> L-Aspartate + Ammonia (R00485, EC 3.5.1.1). Catalysed by L-asparaginase / beta-aspartyl-peptidase: iaaA (Mal48_46320).
- Sulfate <=> Adenylyl sulfate. ATP + Sulfate <=> Diphosphate + Adenylyl sulfate (R00529, EC 2.7.7.4). Catalysed by sulfate adenylyltransferase: sat (Mal48_30670).
- L-Asparagine <=> L-Aspartate. ATP + L-Aspartate + L-Glutamine + H2O <=> AMP + Diphosphate + L-Asparagine + L-Glutamate (R00578, EC 6.3.5.4). Catalysed by asparagine synthase (glutamine-hydrolysing): asnB_1 (Mal48_30690), asnB_2 (Mal48_39160).
- N-Acetylornithine <=> L-Ornithine. N-Acetylornithine + H2O <=> Acetate + L-Ornithine (R00669, EC 3.5.1.16). Catalysed by acetylornithine deacetylase: argE (Mal48_43380).
- (S)-Lactate <=> Pyruvate. (S)-Lactate + NAD+ <=> Pyruvate + NADH + H+ (R00703, EC 1.1.1.27). Catalysed by L-lactate dehydrogenase: ldh_1 (Mal48_08700).
- 5-Phosphoribosylamine <=> 5-Phospho-alpha-D-ribose 1-diphosphate. 5-Phosphoribosylamine + Diphosphate + L-Glutamate <=> L-Glutamine + 5-Phospho-alpha-D-ribose 1-diphosphate + H2O (R01072, EC 2.4.2.14). Catalysed by amidophosphoribosyltransferase: purF (Mal48_39310).
- L-Leucine <=> 4-Methyl-2-oxopentanoate. L-Leucine + 2-Oxoglutarate <=> 4-Methyl-2-oxopentanoate + L-Glutamate (R01090, EC 2.6.1.42). Catalysed by branched-chain amino acid aminotransferase: ilvE_1, ilvE_2.
- alpha-D-Glucose <=> beta-D-Glucose (R01602, EC 5.1.3.3). Catalysed by aldose 1-epimerase: mro_1 (Mal48_10080), mro_2 (Mal48_23520).
- beta-D-Glucose <=> beta-D-Glucose 6-phosphate. ATP + beta-D-Glucose <=> ADP + beta-D-Glucose 6-phosphate (R01600, EC 2.7.1.2). Catalysed by glucokinase: glkA, glcK_1, glcK_2.
- Apo-[acyl-carrier protein] <=> Acyl-carrier protein. CoA + Apo-[acyl-carrier protein] <=> Adenosine 3',5'-bisphosphate + Acyl-carrier protein (R01625, EC 2.7.8.7). Catalysed by holo-[acyl-carrier protein] synthase: acpS (Mal48_33230).
- alpha-D-Glucose <=> alpha-D-Glucose 6-phosphate. ATP + alpha-D-Glucose <=> ADP + alpha-D-Glucose 6-phosphate (R01786, EC 2.7.1.2). Catalysed by glucokinase: glkA, glcK_1, glcK_2.
- N-Acetylornithine <=> N-Acetyl-L-glutamate 5-semialdehyde. N-Acetylornithine + 2-Oxoglutarate <=> N-Acetyl-L-glutamate 5-semialdehyde + L-Glutamate (R02283, EC 2.6.1.11). Catalysed by acetylornithine/N-succinyldiaminopimelate aminotransferase: argD_1 (Mal48_17540).
- 5-Phosphoribosylamine <=> 5'-Phosphoribosylglycinamide. ATP + 5-Phosphoribosylamine + Glycine <=> ADP + Orthophosphate + 5'-Phosphoribosylglycinamide (R04144, EC 6.3.4.13). Catalysed by phosphoribosylamine---glycine ligase: purD (Mal48_02800).
- 5'-Phosphoribosylglycinamide <=> 5'-Phosphoribosyl-N-formylglycinamide. 10-Formyltetrahydrofolate + 5'-Phosphoribosylglycinamide <=> Tetrahydrofolate + 5'-Phosphoribosyl-N-formylglycinamide (R04325, EC 2.1.2.2). Catalysed by phosphoribosylglycinamide formyltransferase 1: purN (Mal48_44170).
- 5'-Phosphoribosyl-N-formylglycinamide <=> 2-(Formamido)-N1-(5'-phosphoribosyl)acetamidine. ATP + 5'-Phosphoribosyl-N-formylglycinamide + L-Glutamine + H2O <=> ADP + Orthophosphate + 2-(Formamido)-N1-(5'-phosphoribosyl)acetamidine + L-Glutamate (R04463, EC 6.3.5.3). Catalysed by phosphoribosylformylglycinamidine synthase subunit PurQ / glutaminase: purQ; phosphoribosylformylglycinamidine synthase subunit PurSL: purL (Mal48_04410).
- 2-(Formamido)-N1-(5'-phosphoribosyl)acetamidine <=> Aminoimidazole ribotide. ATP + 2-(Formamido)-N1-(5'-phosphoribosyl)acetamidine <=> ADP + Orthophosphate + Aminoimidazole ribotide (R04208, EC 6.3.3.1). Catalysed by phosphoribosylformylglycinamidine cyclo-ligase: purM (Mal48_06960).
- Aminoimidazole ribotide <=> 5-Carboxyamino-1-(5-phospho-D-ribosyl)imidazole. ATP + Aminoimidazole ribotide + HCO3- <=> ADP + Orthophosphate + 5-Carboxyamino-1-(5-phospho-D-ribosyl)imidazole (R07404, EC 6.3.4.18). Catalysed by 5-(carboxyamino)imidazole ribonucleotide synthase: purK (Mal48_41780).
- 5-Carboxyamino-1-(5-phospho-D-ribosyl)imidazole <=> 1-(5-Phospho-D-ribosyl)-5-amino-4-imidazolecarboxylate (R07405, EC 5.4.99.18). Catalysed by 5-(carboxyamino)imidazole ribonucleotide mutase: purE (Mal48_41790).
- 1-(5-Phospho-D-ribosyl)-5-amino-4-imidazolecarboxylate <=> 1-(5'-Phosphoribosyl)-5-amino-4-(N-succinocarboxamide)-imidazole. ATP + 1-(5-Phospho-D-ribosyl)-5-amino-4-imidazolecarboxylate + L-Aspartate <=> ADP + Orthophosphate + 1-(5'-Phosphoribosyl)-5-amino-4-(N-succinocarboxamide)-imidazole (R04591, EC 6.3.2.6). Catalysed by phosphoribosylaminoimidazole-succinocarboxamide synthase: purC (Mal48_08740).
- 1-(5'-Phosphoribosyl)-5-amino-4-(N-succinocarboxamide)-imidazole <=> 1-(5'-Phosphoribosyl)-5-amino-4-imidazolecarboxamide. 1-(5'-Phosphoribosyl)-5-amino-4-(N-succinocarboxamide)-imidazole <=> Fumarate + 1-(5'-Phosphoribosyl)-5-amino-4-imidazolecarboxamide (R04559, EC 4.3.2.2). Catalysed by adenylosuccinate lyase: purB (Mal48_39700).
- 1-(5'-Phosphoribosyl)-5-amino-4-imidazolecarboxamide <=> 1-(5'-Phosphoribosyl)-5-formamido-4-imidazolecarboxamide. 10-Formyltetrahydrofolate + 1-(5'-Phosphoribosyl)-5-amino-4-imidazolecarboxamide <=> Tetrahydrofolate + 1-(5'-Phosphoribosyl)-5-formamido-4-imidazolecarboxamide (R04560, EC 2.1.2.3). Catalysed by phosphoribosylaminoimidazolecarboxamide formyltransferase / IMP cyclohydrolase: purH.
- 2-Octaprenyl-6-methoxy-1,4-benzoquinone <=> 2-Octaprenyl-3-methyl-6-methoxy-1,4-benzoquinone. 2-Octaprenyl-6-methoxy-1,4-benzoquinone + S-Adenosyl-L-methionine <=> 2-Octaprenyl-3-methyl-6-methoxy-1,4-benzoquinone + S-Adenosyl-L-homocysteine (R04990). Catalysed by demethylmenaquinone methyltransferase / 2-methoxy-6-polyprenyl-1,4-benzoquinol methylase: ubiE_1.
- Diplopterol <=> Squalene. Squalene + H2O <=> Diplopterol (R07323, EC 4.2.1.129). Catalysed by squalene-hopene/tetraprenyl-beta-curcumene cyclase: sqhC (Mal48_30440), shc (Mal48_49250).
- OA-6129 A <=> OA-6129 B2. OA-6129 A + 2-Oxoglutarate + Oxygen <=> OA-6129 B2 + Succinate + CO2 (R10735, EC 1.14.20.-). Catalysed by 2-oxoglutarate-dependent dioxygenase: Mal48_27590.
- 8-Dehydroxythienamycin <=> Thienamycin. 8-Dehydroxythienamycin + 2-Oxoglutarate + Oxygen <=> Thienamycin + Succinate + CO2 (R13553, EC 1.14.20.-). Catalysed by 2-oxoglutarate-dependent dioxygenase: Mal48_27590.
- UDP-glucose <=> D-Glucose 1-phosphate. UTP + D-Glucose 1-phosphate <=> Diphosphate + UDP-glucose (R00289, EC 2.7.7.9). Catalysed by UTP--glucose-1-phosphate uridylyltransferase: gtaB (Mal48_40700).
- D-Fructose <=> D-Fructose 6-phosphate. ATP + D-Fructose <=> ADP + D-Fructose 6-phosphate (R00760, EC 2.7.1.4). Catalysed by fructokinase: ydjH_2 (Mal48_41370).
- UDP-glucose <=> Sucrose 6'-phosphate. UDP-glucose + D-Fructose 6-phosphate <=> UDP + Sucrose 6'-phosphate (R00766, EC 2.4.1.14). Catalysed by sucrose-phosphate synthase: mfpsA (Mal48_04440).
- Sucrose 6'-phosphate <=> Sucrose. Sucrose 6'-phosphate + H2O <=> Sucrose + Orthophosphate (R00805, EC 3.1.3.24). Catalysed by sucrose-6-phosphatase: mfppA (Mal48_04430).
- Prephytoene diphosphate <=> all-trans-Phytoene + Diphosphate (R07270, EC 2.5.1.32). Catalysed by 15-cis-phytoene synthase: crtB_2.
- Enzyme N6-(dihydrolipoyl)lysine + NAD+ <=> Enzyme N6-(lipoyl)lysine + NADH + H+ (R07618, EC 1.8.1.4). Catalysed by dihydrolipoyl dehydrogenase: lpdA, lpd.

Other genes on the map
- ppdK (Mal48_37150): Pyruvate, phosphate dikinase [K01006; EC 2.7.9.1]
- plsX (Mal48_09500): Phosphate acyltransferase [K03621; EC 2.3.1.274]
- Mal48_19350: N-carbamoyl-D-amino acid hydrolase [K12251; EC 3.5.1.53]

This pathway is Biosynthesis of secondary metabolites - Thalassoglobus polymorphus.
KEGG pathway tpol01110

Modules complete in this genome
- Lysine biosynthesis, DAP aminotransferase pathway, aspartate => lysine (M00527)
- Valine/isoleucine biosynthesis, pyruvate => valine / 2-oxobutanoate => isoleucine (M00019)
- Cysteine biosynthesis, serine => cysteine (M00021)
- Shikimate pathway, phosphoenolpyruvate + erythrose-4P => chorismate (M00022)
- Tryptophan biosynthesis, chorismate => tryptophan (M00023)
- Leucine biosynthesis, 2-oxoisovalerate => 2-oxoisocaproate (M00432)
- dTDP-L-Rha biosynthesis, Glc-1P => dTDP-L-Rha (M00793)

Related pathways
- Glycolysis / Gluconeogenesis; Citrate cycle (TCA cycle); Pentose phosphate pathway; Ascorbate and aldarate metabolism; Mycolic acid biosynthesis; Ubiquinone and other terpenoid-quinone biosynthesis; Arginine biosynthesis; Purine metabolism; Alanine, aspartate and glutamate metabolism; Glycine, serine and threonine metabolism; Monobactam biosynthesis; Cysteine and methionine metabolism; Valine, leucine and isoleucine degradation; Valine, leucine and isoleucine biosynthesis; Lysine biosynthesis; Carbapenem biosynthesis; Histidine metabolism; Tryptophan metabolism; Phenylalanine, tyrosine and tryptophan biosynthesis; Novobiocin biosynthesis; Phosphonate and phosphinate metabolism; Cyanoamino acid metabolism; Starch and sucrose metabolism; Streptomycin biosynthesis; Polyketide sugar unit biosynthesis; Acarbose and validamycin biosynthesis; Glycerophospholipid metabolism; Glyoxylate and dicarboxylate metabolism; Butanoate metabolism; Riboflavin metabolism; Pantothenate and CoA biosynthesis; Porphyrin metabolism; Terpenoid backbone biosynthesis; Carotenoid biosynthesis; Sesquiterpenoid and triterpenoid biosynthesis; Biosynthesis of various plant secondary metabolites; Biosynthesis of enediyne antibiotics
